KBase model GCF_000015585.1: Fructose and mannose metabolism
Organism: Halorhodospira halophila SL1
4 reactions and 4 genes.
The model file names no subsystems; reactions are grouped by the subsystem or pathway that their identifiers have in BiGG, VMH, KEGG or MetaCyc, so a group may be only a fragment of its pathway.

1. D-Fructose 1-phosphate D-glyceraldehyde-3-phosphate-lyase (rxn01870_c0), EC 4.1.2.13
   D-fructose-1-phosphate <-> Glycerone-phosphate + D-Glyceraldehyde  (cytosol)
   Genes: HHAL_RS05305

2. D-Glucitol:NAD+ 2-oxidoreductase (rxn00634_c0), EC 1.1.1.124, 1.1.1.138, 1.1.1.14
   NAD + Sorbitol <-> NADH + H+ + D-Fructose  (cytosol)
   Genes: HHAL_RS00460

3. D-Mannose 6-phosphate 1,6-phosphomutase (rxn01329_c0), EC 5.4.2.8
   D-mannose-6-phosphate <-> D-Mannose1-phosphate  (cytosol)
   Genes: HHAL_RS11600

4. GDP:D-mannose-1-phosphate guanylyltransferase (rxn00640_c0), EC 2.7.7.22
   GDP + D-Mannose1-phosphate <-> Phosphate + GDP-mannose  (cytosol)
   Genes: HHAL_RS07770

Genes: HHAL_RS05305, HHAL_RS07770, HHAL_RS00460, HHAL_RS11600